# Degradation of aromatic compounds - Penaeus vannamei (Pacific white shrimp)
KEGG pathway pvm01220
Organism: Penaeus vannamei (Pacific white shrimp) (Eukaryotes > Animals > other Arthropods > Crustaceans)
Derived from the reference map by orthology, which does not show that the pathway is active here.
Class: Pathway map

[Reactions]
epsilon-Caprolactone => 6-Hydroxyhexanoic acid. epsilon-Caprolactone + H2O <=> 6-Hydroxyhexanoic acid (R03751, EC 3.1.1.17). Catalysed by gluconolactonase: 113807875, 113816049, 113826969.
6-Hydroxyhexanoic acid => Adipate semialdehyde. 6-Hydroxyhexanoic acid + NADP+ <=> Adipate semialdehyde + NADPH + H+ (R05231, EC 1.1.1.2). Catalysed by alcohol dehydrogenase (NADP+): 113800209, 113802089, 113804702, 113804731, 113816554, 113821670, 113827177.
1-Hydroxymethylnaphthalene => 1-Naphthaldehyde. 1-Hydroxymethylnaphthalene + NAD+ <=> 1-Naphthaldehyde + NADH + H+ (R06917, EC 1.1.1.1). Catalysed by S-(hydroxymethyl)glutathione dehydrogenase / alcohol dehydrogenase: 113800170, 113800171.
(2-Naphthyl)methanol => 2-Naphthaldehyde. (2-Naphthyl)methanol + NAD+ <=> 2-Naphthaldehyde + NADH + H+ (R06927, EC 1.1.1.1). Catalysed by S-(hydroxymethyl)glutathione dehydrogenase / alcohol dehydrogenase: 113800170, 113800171.
